Path2Models BMID000000141834: Biosynthesis of type II polyketide products
Organism: Corynebacterium diphtheriae (strain INCA 402)
1 reaction and 1 gene.
The model assigns no subsystems; reactions are grouped by the KEGG pathway of their KEGG reaction, so a group may be only a fragment of its pathway. Arrows are two-way because the pipeline did not curate directions.

reaction | equation | compartment | EC | gene rule | PMID
FMNH2:NAD+ oxidoreductase | 2 H(+) + NADH(2-) + flavin mononucleotide ⇌ FMNH2 + NAD(+) | intracellular | 1.5.1.-, 1.5.1.29, 1.5.1.39, 1.5.1.41, 1.5.1.42 | CDB402_1347 | -